Methionine and cysteine metabolism in Helicobacter pylori Hp P 11b
Subsystem of AGORA2 Helicobacter pylori Hp P 11b, a genome-scale metabolic model of Helicobacter pylori Hp P 11b, version 2.01. It holds 13 reactions and 12 genes.
Reactions are grouped by the subsystem they have in other AGORA2 strains.

- hydrogen cyanide + 3-mercaptopyruvate → H+ + Pyruvate + thiocyanate in the cytoplasm. 3-Mercaptopyruvate Sulfurtransferase (EC 2.8.1.2), encoded by WP_000376791.1 or WP_001155633.1 or AYS50_RS00020.
- L-Methionine Sulfoxide + Reduced thioredoxin ⇌ H2O + L-methionine + Oxidized thioredoxin in the cytoplasm. L-methionine-S-oxide reductase, reversible (EC 1.8.4.13, 1.8.4.14), encoded by AYS50_RS01615.
- ATP + H2O + L-methionine → S-Adenosyl-L-methionine + phosphate + Diphosphate in the cytoplasm. Methionine Adenosyltransferase (EC 2.5.1.6), encoded by AYS50_RS01445.
- 3 S-Adenosyl-L-methionine ⇌ 3 5-Methylthioadenosine + 4 H+ + Nicotianamine in the cytoplasm. S-adenosyl-L-methionine:S-adenosyl-L-methionine 3-amino-3-carboxypropyltransferase, encoded by WP_000604002.1.
- O-Acetyl-L-serine + Reduced thioredoxin + thiosulfate(2-) ⇌ Acetate + L-cysteine + H+ + Sulfite + Oxidized thioredoxin in the cytoplasm. cysteine synthase (Thiosulfate) (EC 2.5.1.47), encoded by WP_000604002.1.
- L-cysteine + H2O → Hydrogen sulfide + Ammonium + Pyruvate in the cytoplasm. Cysteine Desulfhydrase (EC 4.4.1.1), encoded by AYS50_RS00940 or WP_001242848.1.
- O-Acetyl-L-serine + Hydrogen sulfide → Acetate + L-cysteine + H+ in the cytoplasm. cysteine synthase (EC 2.5.1.47), encoded by 992106.3.196_8.peg.
- 3-mercaptopyruvate + Sulfite → Pyruvate + thiosulfate(2-) in the cytoplasm. 3-Mercaptopyruvate:Cyanide Sulfurtransferase (EC 2.8.1.2), encoded by WP_000376791.1 or WP_001155633.1 or AYS50_RS00020.
- S-Ribosyl-L-homocysteine → 4,5-dihydroxy-2,3-pentanedione + L-homocysteine in the cytoplasm. S-ribosylhomocysteine cleavage enzyme (EC 4.4.1.21), encoded by AYS50_RS00935.
- L-homocysteine + L-serine → L-cystathionine + H2O in the cytoplasm. Cystathionine Beta-Synthase (EC 4.2.1.22), encoded by 992106.3.196_8.peg.
- L-cystathionine + H2O → 2-Oxobutanoate + L-cysteine + Ammonium in the cytoplasm. Cystathionine G-Lyase (EC 4.4.1.1), encoded by AYS50_RS00940.
- Acetyl-CoA + L-serine → O-Acetyl-L-serine + CoA in the cytoplasm. Serine acetyltransferase (EC 2.3.1.30), encoded by 992106.3.1354_1.peg.
- L-serine → Ammonium + Pyruvate in the cytoplasm. L-Serine Ammonia-Lyase Ec:4.3.1.17, encoded by AYS50_RS01055 and AYS50_RS01055.